AGORA2 Staphylococcus aureus 3957: Citric acid cycle
Organism: Staphylococcus aureus 3957
21 reactions and 22 genes.

- Citrate <-> cis-Aconitate + H2O in the cytosol. aconitase (half-reaction A, Citrate hydro-lyase) (EC 4.2.1.3), encoded by G348_RS0110860 and unknown gene.
- cis-Aconitate + H2O <-> Isocitrate in the cytosol. aconitase (half-reaction B, Isocitrate hydro-lyase) (EC 4.2.1.3), encoded by G348_RS0110860 and unknown gene.
- Isocitrate + NAD+ -> 2-Oxoglutarate + CO2 + NADH in the cytosol. isocitrate dehydrogenase NAD irreversible, no gene assigned.
- CO2 + Reduced ferredoxin + Succinyl-CoA <-> 2-Oxoglutarate + CoA + Oxidized ferredoxin + H+ in the cytosol. 2-oxoglutarate synthase (rev) (EC 1.2.7.3), encoded by 1278071.4.1913_14.peg or 1278071.4.1914_15.peg.
- 2-Oxoglutarate + H+ + Thiamine diphosphate -> 3-Carboxy-1-hydroxypropyl-ThPP + CO2 in the cytosol. 2-oxoglutarate dehydrogenase (EC 1.2.4.2), encoded by 1278071.4.2039_12.peg or 1278071.4.2040_11.peg.
- 3-Carboxy-1-hydroxypropyl-ThPP + lipoamide <-> S-Succinyldihydrolipoamide + Thiamine diphosphate in the cytosol. 3-Carboxy-1-hydroxypropyl-ThPP:lipoamide (EC 1.2.4.2), encoded by 1278071.4.2039_12.peg or 1278071.4.2040_11.peg.
- Isocitrate + NADP+ -> 2-Oxoglutarate + CO2 + NADPH in the cytosol. Isocitrate Dehydrogenase (NADP) (EC 1.1.1.42), encoded by 1278071.4.418_7.peg.
- Citrate + CoA + H+ <-> Acetyl-CoA + H2O + Oxaloacetate in the cytosol. Oxaloacetate synthase, reversible (EC 2.3.3.1, 2.3.3.3, 4.1.3.7), encoded by 1278071.4.417.peg.
- L-malate + NAD+ <-> H+ + NADH + Oxaloacetate in the cytosol. Malate Dehydrogenase (EC 1.1.1.299, 1.1.1.37), encoded by 1278071.4.1053_38.peg or 1278071.4.2318_38.peg.
- ATP + Oxaloacetate -> ADP + CO2 + Phosphoenolpyruvate in the cytosol. phosphoenolpyruvate carboxykinase (EC 4.1.1.49), encoded by 1278071.4.791_20.peg.
- FADH2 + Ubiquinone-8 <-> FAD + Ubiquinol-8 in the cytosol. succinate dehyrdogenase (EC 1.3.99.1), encoded by (G348_RS0109410 and G348_RS0109405) or G348_RS0109400.
- Fumarate + Ubiquinol-8 -> Ubiquinone-8 + Succinate in the cytosol. fumarate reductase (EC 1.3.99.1), no gene assigned.
- FAD + Succinate <-> FADH2 + Fumarate in the cytosol. succinate dehydrogenase (EC 1.3.5.2), encoded by G348_RS0109400 and G348_RS0109405 and G348_RS0109410.
- Fumarate + H2O <-> L-malate in the cytosol. Fumarase (EC 4.2.1.2), encoded by 1278071.4.2600_36.peg.
- FAD + L-malate -> FADH2 + Oxaloacetate in the cytosol. (S)-Malate:FAD oxidoreductase, irreversible, encoded by G348_RS0105840 or G348_RS0104745.
- L-malate + Ubiquinone-8 -> Oxaloacetate + Ubiquinol-8 in the cytosol. Malate dehydrogenase (ubiquinone 8 as acceptor) (EC 1.1.5.4), encoded by 1278071.4.857_40.peg.
- L-malate + Menaquinone 8 -> Menaquinol 8 + Oxaloacetate in the cytosol. Malate dehydrogenase (menaquinone 8 as acceptor) (EC 1.1.5.4), encoded by 1278071.4.857_40.peg.
- Ubiquinone-8 + Succinate -> Fumarate + Ubiquinol-8 in the cytosol. succinate dehydrogenase (irreversible) (EC 1.3.5.2), encoded by 1278071.4.1714_32.peg or 1278071.4.1715_27.peg or 1278071.4.1716_28.peg.
- Menaquinone 8 + Succinate -> Fumarate + Menaquinol 8 in the cytosol. succinate dehydrogenase (irreversible) (menaquinone8), encoded by 1278071.4.1714_32.peg or 1278071.4.1715_27.peg or 1278071.4.1716_28.peg.
- ATP + CoA + Succinate <-> ADP + phosphate + Succinyl-CoA in the cytosol. succinyl-CoA synthetase (ADP-forming) (EC 6.2.1.5), encoded by 1278071.4.1868_21.peg or 1278071.4.1869_20.peg.
- dihydrolipoamide + Succinyl-CoA -> S-Succinyldihydrolipoamide + CoA in the cytosol. succinyl-CoA:enzyme N6-(dihydrolipoyl)lysine S-succinyltransferase, irreversible, encoded by 1278071.4.2039_12.peg or 1278071.4.2040_11.peg.

Genes: 1278071.4.2039_12.peg, 1278071.4.2040_11.peg, G348_RS0110860, 1278071.4.2600_36.peg, 1278071.4.418_7.peg, G348_RS0105840, G348_RS0104745, 1278071.4.1053_38.peg, 1278071.4.2318_38.peg, 1278071.4.857_40.peg, 1278071.4.417.peg, 1278071.4.1913_14.peg, 1278071.4.1914_15.peg, 1278071.4.791_20.peg, G348_RS0109400, G348_RS0109405, G348_RS0109410, 1278071.4.1714_32.peg, 1278071.4.1715_27.peg, 1278071.4.1716_28.peg, 1278071.4.1868_21.peg, 1278071.4.1869_20.peg